A KEGG organism pathway
Organism: Helicobacter pylori SouthAfrica20 (Prokaryotes > Bacteria > Campylobacterota > Helicobacter)
Genes are placed on KEGG's reference pathway by orthology. The organism may not use every step.

Genes:
- rpoC (HPSA20_1285): DNA-directed RNA polymerase, beta' subunit [K13797; EC 2.7.7.6]
- rpoA (HPSA20_1398): DNA-directed RNA polymerase, alpha subunit [K03040; EC 2.7.7.6]
- rpoZ (HPSA20_0820): DNA-directed RNA polymerase, omega subunit [K03060; EC 2.7.7.6]

Name of this pathway: RNA polymerase - Helicobacter pylori SouthAfrica20
KEGG pathway hpys03020
Class: Genetic Information Processing > Transcription
